Glutathione metabolism in Carnobacterium maltaromaticum
Subsystem of Carnobacterium_maltaromaticum_S44_bc39__testmultiplegenomes.RAST.fbamodel (TheMEMOLab/SalmonMicrobialGenomeAtlas_SMGA), a genome-scale metabolic model of Carnobacterium maltaromaticum. It holds 5 reactions and 9 genes.
The model file names no subsystems; reactions are grouped by the subsystem or pathway that their identifiers have in BiGG, VMH, KEGG or MetaCyc, so a group may be only a fragment of its pathway.

- H2O + Cys-Gly <=> Glycine + L-Cysteine in the cytosol_0. L cysteinylglycine dipeptidase (EC 3.4.11.1, 3.4.11.2, 3.4.11.23), encoded by (Carnobacterium_maltaromaticum_S44_bc39__testmultiplegenomes.RAST.CDS.942 or Carnobacterium_maltaromaticum_S44_bc39__testmultiplegenomes.RAST.CDS.2897) or Carnobacterium_maltaromaticum_S44_bc39__testmultiplegenomes.RAST.CDS.2516.
- ATP + Glycine + gamma-Glutamylcysteine => ADP + Phosphate + GSH + H+ in the cytosol_0. gamma-L-Glutamyl-L-cysteine:glycine ligase (ADP-forming) (EC 6.3.2.3), encoded by Carnobacterium_maltaromaticum_S44_bc39__testmultiplegenomes.RAST.CDS.1546 or Carnobacterium_maltaromaticum_S44_bc39__testmultiplegenomes.RAST.CDS.1545.
- H2O2 + 2 GSH => 2 H2O + Oxidized glutathione in the cytosol_0. Glutathione:hydrogen-peroxide oxidoreductase (EC 1.11.1.9), encoded by Carnobacterium_maltaromaticum_S44_bc39__testmultiplegenomes.RAST.CDS.4082.
- NADP + 2 GSH <=> NADPH + H+ + Oxidized glutathione in the cytosol_0. glutathione:NADP+ oxidoreductase (EC 1.6.4.2, 1.8.1.7), encoded by Carnobacterium_maltaromaticum_S44_bc39__testmultiplegenomes.RAST.CDS.3237 or Carnobacterium_maltaromaticum_S44_bc39__testmultiplegenomes.RAST.CDS.3240 or Carnobacterium_maltaromaticum_S44_bc39__testmultiplegenomes.RAST.CDS.3239.
- ATP + L-Glutamate + L-Cysteine => ADP + Phosphate + H+ + gamma-Glutamylcysteine in the cytosol_0. L-Glutamate:L-cysteine gamma-ligase (ADP-forming) (EC 6.3.2.2), encoded by Carnobacterium_maltaromaticum_S44_bc39__testmultiplegenomes.RAST.CDS.1545 or Carnobacterium_maltaromaticum_S44_bc39__testmultiplegenomes.RAST.CDS.1546.